One subsystem of AGORA2 Bifidobacterium breve MCC 1604, a genome-scale metabolic model of Bifidobacterium breve MCC 1604, version 2.01: 3 reactions and 4 genes.

1. Glyoxylate Oxidase
   glyoxylate + H2O + NAD+ => 2 H+ + NADH + oxalate(2-)  (cytosol)
   Genes: BBM1604_RS06345

2. lacaldehyde reductase (S-propane-1,2-diol forming), EC 1.1.1.77
   H+ + (S)-lactaldehyde + NADH <=> (S)-propane-1,2-diol + NAD+  (cytosol)
   Genes: BBM1604_RS00815

3. Phosphoglycolate Phosphatase, EC 3.1.3.18
   2-phosphonatoglycolate(3-) + H2O => glycolate + phosphate  (cytosol)
   Genes: BBM1604_RS01800 or BBM1604_RS01235

Subsystem: Glyoxylate and dicarboxylate metabolism